Glycerolipid metabolism in Leptospira borgpetersenii
Subsystem of 174.80 (emmamglass/PATHGENN), a genome-scale metabolic model of Leptospira borgpetersenii. It holds 8 reactions and 16 genes.
The model file names no subsystems; reactions are grouped by the subsystem or pathway that their identifiers have in BiGG, VMH, KEGG or MetaCyc, so a group may be only a fragment of its pathway.
Gene identifiers with a prefix, such as pom:MED152_04280, appear to be sequence matches in KEGG and can belong to other species.

- Phosphatidylglycerol + Diglucosyl-diacylglycerol <=> Glycerophosphoglycoglycerolipid + 1,2-Diacyl-sn-glycerol in the cytosol. Phosphatidylglycerol:Membrane-Derived-Oligosaccharide-D-Glucose Glycerophosphotransferase (EC 2.7.8.20), encoded by pom:MED152_04280 or gpb:HDN1F_24370 or rub:GBA63_06605.
- H2O + 1,2-Diacyl-sn-glycerol <=> Carboxylic acid + H+ + Glyceride in the cytosol. Diacylglycerol Acylhydrolase (EC 3.1.1.3, 3.1.1.79), encoded by scl:sce8975 or pca:Pcar_0622 or ote:Oter_1332 or fia:NA23_08610.
- Glyceride + H2O <=> Carboxylic acid + H+ + Glycerol in the cytosol. Monoacylglycerol Acylhydrolase (EC 3.1.1.23, 3.1.1.79), encoded by lbj:LBJ_2205 or mrm:A7982_13246 or lst:LSS_18828.
- Glycerol + ATP <=> Glycerol-3-phosphate + ADP + H+ in the cytosol. ATP:glycerol 3-phosphotransferase (EC 2.7.1.30), encoded by lbl:LBL_1393 or lbj:LBJ_0524.
- UDP-glucose + 1,2-Diacyl-sn-glycerol <=> Glcbeta1->3acyl2Gro + UDP in the cytosol. UDPglucose:1,2-diacylglycerol 3-D-glucosyltransferase (EC 2.4.1.157, 2.4.1.336), encoded by ocy:OSSY52_22400.
- Triglyceride + H2O <=> 1,2-Diacyl-sn-glycerol + H+ + Fatty acid in the cytosol. Triacylglycerol acylhydrolase (EC 3.1.1.3), encoded by scl:sce8975 or pca:Pcar_0622 or ote:Oter_1332 or fia:NA23_08610.
- H2O + NAD + D-Glyceraldehyde => NADH + 2 H+ + Glycerate in the cytosol. D-Glyceraldehyde:Nad+ Oxidoreductase (EC 1.2.1.3), encoded by sld:T261_0279 or lbj:LBJ_0465.
- 2,3-Di-O-acyl-1-O-(6-O-alpha-D-galactosyl-beta-D-galactosyl)-D- glycerol + H2O <=> MGDG + alpha-D-Galactose in the cytosol. Digalactosyl-diacylglycerol galactohydrolase (EC 3.2.1.22), encoded by lbj:LBJ_2282.